One subsystem of AGORA2 Staphylococcus aureus M0513, a genome-scale metabolic model of Staphylococcus aureus M0513, version 2.01: 4 reactions and 3 genes.

reaction | equation | compartment | EC | gene rule | PMID
Aminobutyraldehyde Dehydrogenase | 4-Aminobutanal + Water + Nicotinamide adenine dinucleotide → 4-Aminobutanoate + 2 proton + Nicotinamide adenine dinucleotide - reduced | cytosol | 1.2.1.-, 1.2.1.19, 1.2.1.3 | UIG_RS16330 or UIG_RS15310 | -
4-Aminobutyraldehyde:nad[c]+ oxidoreductase | 4-Aminobutanal + Water + Nicotinamide adenine dinucleotide phosphate ⇌ 4-Aminobutanoate + 2 proton + Nicotinamide adenine dinucleotide phosphate - reduced | cytosol | 1.2.1.3 | UIG_RS15310 or UIG_RS16330 | -
Aspartate 1-Decarboxylase | L-aspartate + proton → beta-alanine + Carbon dioxide | cytosol | 4.1.1.11, 4.1.1.15 | 1158534.3.1809.peg | -
Beta-Aminopropion Aldehyde:NAD+ Oxidoreductase | beta-Aminopropion aldehyde + Water + Nicotinamide adenine dinucleotide → beta-alanine + 2 proton + Nicotinamide adenine dinucleotide - reduced | cytosol | - | UIG_RS16330 or UIG_RS15310 | -

Subsystem: Beta-alanine metabolism